Pseudomonas aeruginosa PAO1 (ModelSEED/ProjectNotebooks): Lysine biosynthesis
Organism: Pseudomonas aeruginosa PAO1
9 reactions and 8 genes.
The model file names no subsystems; reactions are grouped by the subsystem or pathway that their identifiers have in BiGG, VMH, KEGG or MetaCyc, so a group may be only a fragment of its pathway.

reaction | equation | compartment | EC | gene rule | PMID
rxn03087: N-Succinyl-L-2,6-diaminoheptanedioate:2-ocoglytarate | 2-Oxoglutarate + N-Succinyl-L-2,6-diaminopimelate <-> N-Succinyl-L-2-amino-6-oxopimelate + L-Glutamate | cytosol | 2.6.1.17 | peg_3659 | -
rxn03031: Succinyl-CoA:2,3,4,5-tetrahydropyridine-2,6-dicarboxylate | tetrahydrodipicolinate + H2O + Succinyl-CoA <-> N-Succinyl-L-2-amino-6-oxopimelate + CoA | cytosol | 2.3.1.117 | peg_3666 | -
rxn03012 | L-2-Amino-6-oxopimelate -> tetrahydrodipicolinate + H2O + H+ | cytosol | 3.5.99.- | none (spontaneous) | -
rxn02929: 2,3,4,5-Tetrahydrodipicolinate:NADP+ oxidoreductase | tetrahydrodipicolinate + NADP <-> Dihydrodipicolinate + H+ + NADPH | cytosol | 1.3.1.26 | peg_4757 | -
rxn01973: N-Succinyl-LL-2,6-diaminoheptanedioate amidohydrolase | H2O + N-Succinyl-L-2,6-diaminopimelate <-> Succinate + LL-2,6-Diaminopimelate | cytosol | 3.5.1.18 | peg_1163 | -
rxn01974: LL-2,6-Diaminoheptanedioate 2-epimerase | LL-2,6-Diaminopimelate <-> meso-2,6-Diaminopimelate | cytosol | 5.1.1.7 | peg_5275 | -
rxn00313: meso-2,6-Diaminoheptanedioate carboxy-lyase | H+ + meso-2,6-Diaminopimelate -> L-Lysine + CO2 | cytosol | 4.1.1.20 | peg_5274 | -
rxn02011: UDP-N-acetylmuramoyl-L-alanyl-D-glutamate:meso-2,6- | UDP-N-acetylmuramoyl-L-alanyl-D-glutamate + ATP + meso-2,6-Diaminopimelate -> UDP-N-acetylmuramoyl-L-alanyl-D-gamma-glutamyl-meso-2-6-diaminopimelate + ADP + H+ + Phosphate | cytosol | 6.3.2.13 | peg_4417 | -
rxn03164: UDP-N-acetylmuramoyl-L-alanyl-D-glutamyl-meso-2,6- | ATP + UDP-N-acetylmuramoyl-L-alanyl-D-gamma-glutamyl-meso-2-6-diaminopimelate + Ala-Ala -> ADP + UDP-N-acetylmuramoyl-L-alanyl-D-glutamyl-6-carboxy-L-lysyl-D-alanyl- D-alanine + H+ + Phosphate | cytosol | 6.3.2.10, 6.3.2.15 | peg_4416 | -